Xenobiotic tolerance in an organism or community that the file does not name
Subsystem of SRR9205748.asm1 (Gibbons-Lab/2021_microbiome_course_data), a genome-scale metabolic model of an organism or community that the file does not name. It holds 11 reactions and 5 genes.
The model file names no subsystems; reactions are grouped by the subsystem or pathway that their identifiers have in BiGG, VMH, KEGG or MetaCyc, so a group may be only a fragment of its pathway.

reaction | equation | compartment | EC | gene rule | PMID
TNT nitroreductase 4 Hydroxylamino 2 6 dinitrotoluene | H+ + 2 NADPH + 2 4 6 Trinitrotoluene → 4 Hydroxylamino 2 6 dinitrotoluene + H2O + 2 NADP+ | cytosol | - | k141_39_133 or k141_65_61 | -
2 4 6 dinitrotoluene meisenheimer dihydrideTNT derived hydroxylamines condensation | 4 Hydroxylamino 2 6 dinitrotoluene + 2 4 6 trinitrotoluene Meisenheimer dihydride complex → N N bis 3 5 dinitrotolyl amine + H2O + Nitrite | cytosol | - | none (spontaneous) | -
N N bis 3 5 dinitrotolyl  amine extrusion pump | N N bis 3 5 dinitrotolyl amine [cytosol] + H+ [periplasm] → N N bis 3 5 dinitrotolyl amine [extracellular space] + H+ [cytosol] | several | - | k141_102_11 and k141_18_26 and k141_69_29 | -
TNT nitroreductase 4 Hydroxylamino 2 6 dinitrotoluene | H+ + 2 NADH + 2 4 6 Trinitrotoluene → 4 Hydroxylamino 2 6 dinitrotoluene + H2O + 2 NAD+ | cytosol | - | k141_39_133 | -
TNT nitroreductase 2 Hydroxylamino 4 6 dinitrotoluene | H+ + 2 NADPH + 2 4 6 Trinitrotoluene → 2 Hydroxylamino 4 6 dinitrotoluene + H2O + 2 NADP+ | cytosol | - | k141_39_133 | -
2 4 6 dinitrotoluene meisenheimer dihydrideTNT derived hydroxylamines condensation | 2 Hydroxylamino 4 6 dinitrotoluene + 2 4 6 trinitrotoluene Meisenheimer dihydride complex → N 2 methyl 3 5 dinitrophenyl 4 methyl 3 5 dinitroaniline + H2O + Nitrite | cytosol | - | none (spontaneous) | -
N  2 methyl 3 5 dinitrophenyl  4 methyl 3 5 dinitroaniline extrusion pump | N 2 methyl 3 5 dinitrophenyl 4 methyl 3 5 dinitroaniline [cytosol] + H+ [periplasm] → N 2 methyl 3 5 dinitrophenyl 4 methyl 3 5 dinitroaniline [extracellular space] + H+ [cytosol] | several | - | k141_102_11 and k141_18_26 and k141_69_29 | -
TNT nitroreductase 2 Hydroxylamino 4 6 dinitrotoluene | H+ + 2 NADH + 2 4 6 Trinitrotoluene → 2 Hydroxylamino 4 6 dinitrotoluene + H2O + 2 NAD+ | cytosol | - | k141_39_133 | -
TNT nitroreductase Meisenheimer monohydride complex forming | H+ + NADPH + 2 2 4 6 Trinitrotoluene → NADP+ + 2 2 4 6 Trinitrotoluene Meisenheimer monohydride complex | cytosol | - | - | -
TNT nitroreductase Meisenheimer dihydride complex forming | H+ + NADPH + 2 2 4 6 Trinitrotoluene Meisenheimer monohydride complex → NADP+ + 2 2 4 6 trinitrotoluene Meisenheimer dihydride complex | cytosol | - | - | -
2 4 6 trinitrotoluene extrusion pump | H+ [periplasm] + 2 4 6 Trinitrotoluene [cytosol] → H+ [cytosol] + 2 4 6 Trinitrotoluene [extracellular space] | several | - | k141_102_11 and k141_18_26 and k141_69_29 | -

Genes: k141_102_11, k141_18_26, k141_69_29, k141_39_133, k141_65_61